One subsystem of Model Exported from COBRA Toolbox (hongzhonglu/yeast_GEM_multi_omics_analysis), a genome-scale metabolic model of Saccharomyces cerevisiae S288C: 65 reactions and 38 genes.

1. 3',5'-cyclic-nucleotide phosphodiesterase
   3',5'-cyclic AMP + H2O → AMP + H+  (cytoplasm)
   Genes: PDE1 or PDE2

2. 3',5'-cyclic-nucleotide phosphodiesterase
   3',5'-cyclic dAMP + H2O → dAMP + H+  (cytoplasm)
   Genes: PDE2

3. deoxyadenylate kinase
   ATP + dAMP ⇌ ADP + dADP  (cytoplasm)
   Genes: FAP7

4. guanylate kinase (GMP:dATP)
   dATP + GMP ⇌ dADP + GDP  (cytoplasm)
   Genes: GUK1

5. nucleoside diphosphate kinase
   ATP + dADP → ADP + dATP  (cytoplasm)
   Genes: YNK1

6. dATP deamination
   dATP + H+ + H2O → ammonium + dITP  (cytoplasm)

7. nucleoside diphosphate kinase
   ATP + dIDP ⇌ ADP + dITP  (cytoplasm)
   Genes: YNK1

8. dADP deamination
   dADP + H+ + H2O → ammonium + dIDP  (cytoplasm)

9. 3',5'-cyclic-nucleotide phosphodiesterase
   3',5'-cyclic IMP + H2O → H+ + IMP  (cytoplasm)
   Genes: PDE2

10. adenylosuccinate synthase
   GTP + IMP + L-aspartate → adenylo-succinate + GDP + 2 H+ + phosphate  (cytoplasm)
   Genes: ADE12

11. adenylosuccinate lyase
   adenylo-succinate ⇌ AMP + fumarate  (cytoplasm)
   Genes: ADE13

12. IMP dehydrogenase
   H2O + IMP + NAD → H+ + NADH + xanthosine-5-phosphate  (cytoplasm)
   Genes: IMD2 or IMD3 or IMD4

13. GMP synthase
   ATP + H2O + L-glutamine + xanthosine-5-phosphate → AMP + diphosphate + GMP + 2 H+ + L-glutamate  (cytoplasm)
   Genes: GUA1

14. guanylate kinase
   ATP + GMP → ADP + GDP  (cytoplasm)
   Genes: GUK1

15. 5'-nucleotidase (XMP)
   H2O + xanthosine-5-phosphate → phosphate + xanthosine  (cytoplasm)

16. inosine monophosphate cyclohydrolase
   phosphoribosyl-formamido-carboxamide ⇌ H2O + IMP  (cytoplasm)
   Genes: ADE16 or ADE17

17. 3',5'-cyclic-nucleotide phosphodiesterase
   3',5'-cyclic GMP + H2O → GMP + H+  (cytoplasm)
   Genes: PDE2

18. 3',5'-cyclic-nucleotide phosphodiesterase
   3',5'-cyclic CMP + H2O → CMP + H+  (cytoplasm)
   Genes: PDE2

19. adenosine monophosphate deaminase
   AMP + H+ + H2O → ammonium + IMP  (cytoplasm)
   Genes: AMD1

20. adenylate kinase
   AMP + ATP → 2 ADP  (cytoplasm)
   Genes: FAP7 or ADK1

21. ATP adenylyltransferase
   ADP + GTP + H+ → P1-(5'-adenosyl),P4-(5'-guanosyl) tetraphosphate + phosphate  (cytoplasm)
   Genes: APA1

22. ATP adenylyltransferase
   GDP + GTP + H+ → P(1),P(4)-bis(5'-guanosyl) tetraphosphate + phosphate  (cytoplasm)
   Genes: APA1

23. guanine phosphoribosyltransferase
   guanine + PRPP → diphosphate + GMP  (cytoplasm)
   Genes: HPT1

24. hypoxanthine phosphoribosyltransferase (Hypoxanthine)
   hypoxanthine + PRPP → diphosphate + IMP  (cytoplasm)
   Genes: HPT1

25. nucleoside diphosphatase
   ADP + H2O → AMP + H+ + phosphate  (cytoplasm)
   Genes: YND1

26. nucleoside diphosphatase
   GDP + H2O → GMP + H+ + phosphate  (cytoplasm)
   Genes: YND1

27. nucleoside diphosphate kinase
   ATP + GDP → ADP + GTP  (cytoplasm)
   Genes: YNK1

28. nucleoside triphosphatase
   GTP + H2O → GDP + H+ + phosphate  (cytoplasm)
   Genes: FUN12 or DNM1 or YND1

29. nucleoside-diphosphatase (GDP), Golgi
   GDP + H2O → GMP + H+ + phosphate  (cytoplasm)
   Genes: GDA1

30. phosphoribosylpyrophosphate amidotransferase
   H2O + L-glutamine + PRPP → 5-phosphoribosylamine + diphosphate + L-glutamate  (cytoplasm)
   Genes: ADE4

31. phosphoribosylglycinamidine synthetase
   5-phosphoribosylamine + ATP + L-glycine → 5-phospho-ribosyl-glycineamide + ADP + H+ + phosphate  (cytoplasm)
   Genes: ADE57

32. glycinamide ribotide transformylase
   10-formyl-THF + 5-phospho-ribosyl-glycineamide → 5'-phosphoribosyl-N-formylglycineamide + H+ + THF  (cytoplasm)
   Genes: ADE8

33. 5'-phosphoribosylformyl glycinamidine synthetase
   5'-phosphoribosyl-N-formylglycineamide + ATP + H2O + L-glutamine → 5'-phosphoribosyl-N-formylglycineamidine + ADP + H+ + L-glutamate + phosphate  (cytoplasm)
   Genes: ADE6

34. phopshoribosylaminoimidazole synthetase
   5'-phosphoribosyl-N-formylglycineamidine + ATP → 5'-phosphoribosyl-5-aminoimidazole + ADP + H+ + phosphate  (cytoplasm)
   Genes: ADE57
   Note: MetaNetX ID curated (PR #220) | alternative MetaNetX ID MNXR108734 (PR #220) | model.S(601,678) curated (PR #222)

35. phosphoribosylaminoimidazole-carboxylase
   5'-phosphoribosyl-5-aminoimidazole + CO2 → H+ + phosphoribosyl-carboxy-aminoimidazole  (cytoplasm)
   Genes: ADE2
   Note: alternative MetaNetX ID MNXR136160 (PR #220) | KEGG ID curated (PR #220) | alternative KEGG ID "R07404, R7405" (PR #220) | model.S(288,700) curated (PR #222) | model.S(324,700) curated (PR #222) | model.S(610,700) curated (PR #222) | model.S(1035,700) curated (PR #222)

36. phosphoribosyl amino imidazolesuccinocarbozamide synthetase
   ATP + L-aspartate + phosphoribosyl-carboxy-aminoimidazole → 5'-phosphoribosyl-4-(N-succinocarboxamide)-5-aminoimidazole + ADP + 2 H+ + phosphate  (cytoplasm)
   Genes: ADE1
   Note: model.S(601,697) curated (PR #222)

37. adenylosuccinate lyase (AICAR)
   5'-phosphoribosyl-4-(N-succinocarboxamide)-5-aminoimidazole → AICAR + fumarate  (cytoplasm)
   Genes: ADE13

38. phosphoribosylaminoimidazolecarboxamide formyltransferase
   10-formyl-THF + AICAR ⇌ phosphoribosyl-formamido-carboxamide + THF  (cytoplasm)
   Genes: ADE16 or ADE17

39. ribonucleoside-triphosphate reductase (ATP)
   ATP + H+ + TRX1 → dATP + H2O + TRX1 disulphide  (cytoplasm)
   Genes: TRX2
   Note: alternative MetaNetX ID MNXR137376 (PR #220) | model.S(601,741) curated (PR #222)

40. ribonucleoside-triphosphate reductase (GTP)
   GTP + H+ + TRX1 → dGTP + H2O + TRX1 disulphide  (cytoplasm)
   Genes: TRX2
   Note: alternative MetaNetX ID MNXR137377 (PR #220) | model.S(601,743) curated (PR #222)

41. nucleoside-triphosphatase (dGTP)
   dGTP + H2O → dGDP + H+ + phosphate  (cytoplasm)

42. deoxyguanylate kinase (dGMP:ATP)
   ATP + dGMP ⇌ ADP + dGDP  (cytoplasm)
   Genes: GUK1

43. nucleoside diphosphate kinase
   ATP + dGDP → ADP + dGTP  (cytoplasm)
   Genes: YNK1

44. nucleoside-diphosphatase (dGDP)
   dGDP + H2O → dGMP + H+ + phosphate  (cytoplasm)

45. ribonucleotide reductase
   ADP + H+ + TRX1 → dADP + H2O + TRX1 disulphide  (cytoplasm)
   Genes: RNR1 or RNR4 or RNR3 or RNR2
   Note: alternative MetaNetX ID MNXR137337 (PR #220) | model.S(601,745) curated (PR #222)

46. ribonucleotide reductase
   ADP + H+ + TRX1 → dADP + H2O + TRX1 disulphide  (cytoplasm)
   Genes: RNR1 or RNR4 or RNR3 or RNR2
   Note: alternative MetaNetX ID MNXR137337 (PR #220) | model.S(607,746) curated (PR #222)

47. ribonucleotide reductase
   GDP + H+ + TRX1 → dGDP + H2O + TRX1 disulphide  (cytoplasm)
   Genes: RNR1 or RNR4 or RNR3 or RNR2
   Note: alternative MetaNetX ID MNXR137338 (PR #220) | model.S(601,749) curated (PR #222)

48. ribonucleotide reductase
   GDP + H+ + TRX1 → dGDP + H2O + TRX1 disulphide  (cytoplasm)
   Genes: RNR1 or RNR4 or RNR3 or RNR2
   Note: alternative MetaNetX ID MNXR137338 (PR #220) | model.S(607,750) curated (PR #222)

49. 5'-nucleotidase (AMP)
   AMP + H2O → adenosine + phosphate  (cytoplasm)

50. adenosine kinase
   adenosine + ATP → ADP + AMP + H+  (cytoplasm)
   Genes: ADO1

51. adenosine phosphorylase
   adenosine + phosphate ⇌ adenine + alpha-D-ribose 1-phosphate(2-)  (cytoplasm)
   Genes: PNP1
   Note: New rxns from databases curation (PR #304)

52. adenine phosphoribosyltransferase
   adenine + PRPP → AMP + diphosphate  (cytoplasm)
   Genes: APT2 or APT1

53. ATP deamination
   ATP + H+ + H2O → ammonium + ITP  (cytoplasm)

54. nucleoside triphosphatase
   H2O + ITP → H+ + IDP + phosphate  (cytoplasm)
   Genes: YND1

55. nucleoside diphosphatase
   H2O + IDP → H+ + IMP + phosphate  (cytoplasm)
   Genes: YND1

56. nucleoside diphosphate kinase
   ATP + IDP → ADP + ITP  (cytoplasm)
   Genes: YNK1

57. ADP deamination
   ADP + H+ + H2O → ammonium + IDP  (cytoplasm)

58. insosine kinase
   ATP + inosine → ADP + H+ + IMP  (cytoplasm)

59. Polyphosphate phosphohydrolase
   H2O + polyphosphate ⇌ H+ + 2 phosphate  (cytoplasm)
   Genes: PPX1 or PPN1
   Note: added after new annotation (PR #142)

60. alkaline phosphatase
   H2O + guanosine 2'-monophosphate → guanosine + phosphate  (cytoplasm)

61. guanosine kinase
   ATP + guanosine → ADP + GMP + H+  (cytoplasm)

62. Guanosine 3'-phosphate phosphohydrolase
   H2O + 3'-GMP → guanosine + phosphate  (cytoplasm)

63. adenosine 3'-phosphate phosphohydrolase
   H2O + 3'-AMP → adenosine + phosphate  (cytoplasm)

64. Triphosphate phosphohydrolase
   H2O + triphosphate → diphosphate + phosphate  (cytoplasm)
   Genes: PPX1 or PPN1

65. alkaline phosphatase
   adenosine 2'-phosphate + H2O → adenosine + phosphate  (cytoplasm)

Subsystem: Purine metabolism